Phenazine biosynthesis - Methylobacterium sp. DM1
KEGG pathway metd00405
Organism: Methylobacterium sp. DM1 (Prokaryotes > Bacteria > Alphaproteobacteria > Methylobacterium)
Genes are placed on KEGG's reference pathway by orthology. The organism may not use every step.
Only part of this genome's gene assignments is listed here.
Class: Metabolism > Biosynthesis of other secondary metabolites

Reactions
- (5S,6S)-6-Amino-5-hydroxycyclohexa-1,3-diene-1-carboxylate <=> (1R,6S)-6-Amino-5-oxocyclohex-2-ene-1-carboxylate (R09707, EC 5.3.3.17). Catalysed by trans-2,3-dihydro-3-hydroxyanthranilate isomerase: C0214_15010.
- Chorismate => Anthranilate. Chorismate + L-Glutamine <=> Anthranilate + Pyruvate + L-Glutamate (R00986, EC 4.1.3.27). Catalysed by anthranilate synthase component I: trpE (C0214_25620); anthranilate synthase component II: C0214_25625.
